DNA replication - Shewanella baltica OS185
KEGG pathway sbm03030
Organism: Shewanella baltica OS185 (Prokaryotes > Bacteria > other Gammaproteobacteria > Shewanella)
Projected from a reference pathway through KEGG orthologs, so not all of it need apply to this organism.
Class: Genetic Information Processing > Replication and repair

A complex network of interacting proteins and enzymes is required for DNA replication. Generally, DNA replication follows a multistep enzymatic pathway. At the DNA replication fork, a DNA helicase (DnaB or MCM complex) precedes the DNA synthetic machinery and unwinds the duplex parental DNA in cooperation with the SSB or RPA. On the leading strand, replication occurs continuously in a 5 to 3 direction, whereas on the lagging strand, DNA replication occurs discontinuously by synthesis and joining of short Okazaki fragments. In prokaryotes, the leading strand replication apparatus consists of a DNA polymerase (pol III core), a sliding clamp (beta), and a clamp loader (gamma delta complex). The DNA primase (DnaG) is needed to form RNA primers. Normally, during replication of the lagging-strand DNA template, an RNA primer is removed either by an RNase H or by the 5 to 3 exonuclease activity of DNA pol I, and the DNA ligase joins the Okazaki fragments. In eukaryotes, three DNA polymerases (alpha, delta, and epsilon) have been identified. DNA primase forms a permanent complex with DNA polymerase alpha. PCNA and RFC function as a clamp and a clamp loader. FEN 1 and RNase H1 remove the RNA from the Okazaki fragments and DNA ligase I joins the DNA.

[Genes]
Shew185_2015: DNA polymerase III, epsilon subunit [K02342; EC 2.7.7.7]
Shew185_2344: DNA polymerase III, epsilon subunit [K02342; EC 2.7.7.7]
Shew185_2671: Exonuclease RNase T and DNA polymerase III [K02342; EC 2.7.7.7]
Shew185_1460: DNA polymerase III, alpha subunit [K02337; EC 2.7.7.7]
Shew185_2615: DNA polymerase III, subunits gamma and tau [K02343; EC 2.7.7.7]
Shew185_2451: DNA polymerase III, delta prime subunit [K02341; EC 2.7.7.7]
Shew185_3313: DNA polymerase III, delta subunit [K02340; EC 2.7.7.7]
Shew185_3120: DNA polymerase III chi subunit HolC [K02339; EC 2.7.7.7]
Shew185_0002: DNA polymerase III, beta subunit [K02338; EC 2.7.7.7]
Shew185_0716: replicative DNA helicase [K02314; EC 5.6.2.3]
Shew185_1189: DNA primase [K02316; EC 2.7.7.101]
Shew185_0556: single-strand binding protein [K03111]
Shew185_2014: Ribonuclease H [K03469; EC 3.1.26.4]
Shew185_1459: Ribonuclease H [K03470; EC 3.1.26.4]
Shew185_4345: DNA polymerase I [K02335; EC 2.7.7.7]
Shew185_2679: DNA ligase, NAD-dependent [K01972; EC 6.5.1.2]
